AGORA2 Klebsiella pneumoniae subsp pneumoniae KPNIH11: Unassigned
Organism: Klebsiella pneumoniae subsp pneumoniae KPNIH11
6 reactions and 14 genes.
Reactions are grouped by the subsystem they have in other AGORA2 strains.

1. Oxaloacetate Decarboxylase (OAADC), EC 1.1.1.38, 1.1.1.40, 4.1.1.-, 4.1.1.3
   H+ + Oxaloacetate -> CO2 + Pyruvate  (cytoplasm)
   Genes: KPNIH11_RS22585 or KPNIH11_RS22580 or KPNIH11_RS22575

2. Propanoate:CoA ligase (AMP-forming) irreversible (r0318i)
   ATP + H+ + Propionate -> Propinol adenylate + Diphosphate  (cytoplasm)
   Genes: KPNIH11_RS06400 or WP_002885145.1

3. Propinol Adenylate:Coa Ligase (AMP-Forming) Ec:6.2.1.17 Ec:6.2.1.1 (r0220)
   Propinol adenylate + CoA <-> AMP + H+ + Propanoyl-CoA  (cytoplasm)
   Genes: KPNIH11_RS06400 or WP_002885145.1

4. ATP:(R)-Glycerate 3-Phosphotransferase Ec:2.7.1.31 (r0339)
   ATP + D-glycerate -> 3-Phospho-D-glycerate + ADP + H+  (cytoplasm)
   Genes: KPNIH11_RS10020 or KPNIH11_RS21700 or WP_002915222.1 or WP_002904836.1 or KPNIH11_RS15745 or WP_002907739.1 or KPNIH11_RS08400 or KPNIH11_RS26235

5. Isocitrate:NADP+ Oxidoreductase (Decarboxylating) Ec:1.1.1.42 (r0422)
   Isocitrate + NADP+ <-> oxalatosuccinate(3-) + H+ + NADPH  (cytoplasm)
   Genes: KPNIH11_RS12295

6. Oxalosuccinate:NADP+ Oxidoreductase (Decarboxylating) Ec:1.1.1.42 (r0082)
   oxalatosuccinate(3-) + H+ -> 2-Oxoglutarate + CO2  (cytoplasm)
   Genes: KPNIH11_RS12295

Genes: KPNIH11_RS22585, KPNIH11_RS22580, KPNIH11_RS22575, KPNIH11_RS12295, KPNIH11_RS06400, WP_002885145.1, KPNIH11_RS10020, KPNIH11_RS21700, WP_002915222.1, WP_002904836.1, KPNIH11_RS15745, WP_002907739.1, KPNIH11_RS08400, KPNIH11_RS26235